AGORA2 Streptococcus mutans TCI 70, a genome-scale metabolic model of Streptococcus mutans TCI 70: subsystems with one or two reactions

Benzoate degradation
1. 4-oxalocrotonate tautomerase, EC 5.3.2.6
   2-Hydroxymuconate <-> 4-Oxalocrotonate  (cytosol)
   Genes: K59_RS0104775
2. 4-carboxymuconolactone decarboxylase, EC 4.1.1.44
   2-Carboxy-2,5-dihydro-5-oxofuran-2-acetate + H+ -> 5-Oxo-4,5-dihydrofuran-2-acetate + CO2  (cytosol)
   Genes: (K59_RS0102990 or WP_019322516.1) or WP_019322492.1

Zeatin biosynthesis
1. 2-Isopentenyl-diphosphate:ATP delta2-isopentenyltransferase
   ATP + Dimethylallyl diphosphate + H+ <-> Isopentenyladenosine-5-triphosphate + Diphosphate  (cytosol)
   Genes: K59_RS0104215 or folP [WP_002262833.1]
2. 2-Isopentenyl-diphosphate:ADP delta2-isopentenyltransferase
   ADP + Dimethylallyl diphosphate + H+ <-> Isopnetenyladenosine-5-diphosphate + Diphosphate  (cytosol)
   Genes: folP [WP_002262833.1] or K59_RS0104215

Steroid metabolism
1. Acetyl-CoA:cortisol O-acetyltransferase
   Acetyl-CoA + cortisol <-> CoA + Hydrocortisone acetate  (cytosol)
   Genes: cysE [WP_002263005.1]

Biotin metabolism
1. adenosylmethionine-8-amino-7-oxononanoate transaminase, EC 2.6.1.62
   8-Amino-7-oxononanoate + S-Adenosyl-L-methionine <-> S-Adenosyl-4-methylthio-2-oxobutanoate + 7,8-Diaminononanoate  (cytosol)
   Genes: K59_RS0101565
2. biotin-carboxyl-carrier-protein:carbon-dioxide ligase (ADP-forming)
   Holocarboxylase (biotin covalent bound to Lys residue of apoC) + ATP + Bicarbonate -> ADP + Carboxybiotin-carboxyl-carrier protein + H+ + phosphate  (cytosol)
   Genes: (unknown gene and K59_RS0106880 and K59_RS0107615 and K59_RS0107625) or WP_019322436.1

Atrazine degradation
1. biuret amidohydrolase
   Biuret + H2O <-> Allophanate + Ammonium  (cytosol)
   Genes: WP_002263599.1 or K59_RS0100590
2. Biuret amidohydrolase
   Biuret + H2O + H+ <-> CO2 + Ammonium + Urea  (cytosol)
   Genes: K59_RS0100590 or WP_002263599.1

Aminobenzoate degradation
1. Acylamide aminohydrolase, EC 3.5.1.4
   Benzamide + H2O -> benzoate + Ammonium  (cytosol)
   Genes: K59_RS0108390

C5-branched dibasic acid metabolism
1. (3S)-citryl-CoA oxaloacetate-lyase (acetyl-CoA-forming)
   (3S)-Citryl-CoA <-> Acetyl-CoA + H+ + Oxaloacetate  (cytosol)
   Genes: WP_002264063.1
2. methyloxaloacetate carboxy-lyase (2-oxobutanoate-forming)
   2-Oxobutanoate + CO2 <-> H+ + Methyloxaloacetate  (cytosol)
   Genes: K59_RS0104075 or WP_019322561.1

Toluene degradation
1. 4-Carboxymethyl-4-methylbut-2-en-1,4-olide methylmutase
   4-Methylmuconolactone <-> 3-Methylmuconolactone  (cytosol)
   Genes: WP_019322435.1

Methane metabolism
1. formaldehyde dehydrogenase, EC 1.1.1, 1.1.1.284
   hydroxymethylglutathione + NAD+ <-> S-formylglutathionate(1-) + H+ + NADH  (cytosol)
   Genes: K59_RS0100520
2. S-(hydroxymethyl)glutathione:NADP+ oxidoreductase, EC 1.1.1.284
   S-(hydroxymethyl)glutathione(1-) + NADP+ <-> S-formylglutathionate(1-) + H+ + NADPH  (cytosol)
   Genes: K59_RS0100520

Bile acid metabolism
1. Glycodeoxycholate hydrolysis by bile salt hydrolase (EC 3.5.1.24)
   Glycodeoxycholic Acid + H2O -> deoxycholic acid + Glycine + H+  (extracellular space)
   Genes: WP_019322518.1 or K59_RS0103000
2. Taurodeoxycholate hydrolysis by bile salt hydrolase (EC 3.5.1.24)
   H2O + Taurodeoxycholic acid -> deoxycholic acid + Taurine  (extracellular space)
   Genes: K59_RS0103000 or WP_019322518.1

tRNA Charging
1. glutamyl-tRNA reductase, EC 1.2.1.70
   L-Glutamyl-tRNA(Glu) + H+ + NADPH -> L-Glutamate 1-semialdehyde + NADP+ + tRNA (Glu)  (cytosol)
2. Glutamyl-tRNA synthetase, EC 6.1.1.17
   ATP + L-glutamate + tRNA (Glu) -> AMP + L-Glutamyl-tRNA(Glu) + Diphosphate  (cytosol)
   Genes: K59_RS0101335

Geraniol degradation
1. geranial:NAD+ oxidoreductase
   H2O + NAD+ + trans-Citral <-> Geranic acid + 2 H+ + NADH  (cytosol)
   Genes: WP_002305228.1 or K59_RS0104305

Biosynthesis of siderophore group nonribosomal peptides
1. isochorismatase, EC 3.3.2.1
   H2O + Isochorismate -> 2,3-Dihydro-2,3-dihydroxybenzoate + Pyruvate  (cytosol)
   Genes: I6L88_RS00675 [WP_002263473.1]

Histone phosphorylation
1. [Protein]-L-serine epimerase
   Protein serine <-> [Protein]-D-serine  (cytosol)
   Genes: racE [WP_002264058.1] or K59_RS0107535
2. ATP:protein-L-histidine N(pi)-phosphotransferase
   ATP + Protein histidine -> ADP + H+ + Protein N-pros-phosphohistidine  (cytosol)
   Genes: K59_RS0105705 or K59_RS0108575 or WP_019322709.1 or WP_002263147.1

Limonene and pinene degradation
1. cis-2-Methyl-5-isopropylhexa-2,5-dienal dehydrogenase
   cis-2-Methyl-5-isopropylhexa-2,5-dienal + H2O + NAD+ <-> cis-2-Methyl-5-isopropylhexa-2,5-dienoic acid + 2 H+ + NADH  (cytosol)
   Genes: K59_RS0104305 or WP_002305228.1
2. trans-2-Methyl-5-isopropylhexa-2,5-dienal dehydrogenase
   H2O + NAD+ + trans-2-Methyl-5-isopropylhexa-2,5-dienal <-> 2 H+ + NADH + trans-2-Methyl-5-isopropylhexa-2,5-dienoic acid  (cytosol)
   Genes: WP_002305228.1 or K59_RS0104305

Primary amine metabolism
1. N-Methyl-2-oxoglutaramate methylamidohydrolase
   H2O + N-Methyl-2-oxoglutaramate <-> 2-Oxoglutarate + methylammonium  (cytosol)
   Genes: K59_RS0103070 or WP_019322610.1

Cyanoamino acid metabolism
1. (Z)-phenylacetaldehyde-oxime hydro-lyase
   (Z)-Phenylacetaldehyde oxime <-> Benzyl cyanide + H2O  (cytosol)
   Genes: K59_RS0107995 or WP_002266291.1

Oxidative phosphorylation
1. Inorganic Diphosphatase, EC 3.6.1.1
   H2O + Diphosphate -> H+ + 2 phosphate  (cytosol)
   Genes: WP_002264043.1 or K59_RS0107390

Lipoate metabolism
1. RE1944, EC 2.3.1.65
   ATP + Lipoate <-> lipoyl-AMP(1-) + Diphosphate  (cytosol)
   Genes: K59_RS0100570

Carbon fixation in photosynthetic organisms
1. Sedoheptulose 1,7-bisphosphate 1-phosphohydrolase
   H2O + Sedoheptulose 1,7-bisphosphate -> phosphate + Sedoheptulose 7-phosphate  (cytosol)
   Genes: K59_RS0106490

Selenoamino acid metabolism
1. Se-Adenosylselenohomocysteine Hydrolase, EC 3.3.1.1
   H2O + Se-Adenosylselenohomocysteine -> Adenosine + Selenohomocysteine  (cytosol)
   Genes: I6L88_RS00675 [WP_002263473.1]

ROS detoxification
1. Superoxide Dismutase, EC 1.15.1.1
   2 H+ + 2 superoxide -> Hydrogen peroxide + O2  (cytosol)
   Genes: K59_RS0102730
2. hydrogen peroxide reductase (thioredoxin), EC 1.11.1.7
   Hydrogen peroxide + Reduced thioredoxin -> 2 H2O + Oxidized thioredoxin  (cytosol)
   Genes: I6L88_RS03630 [WP_002268730.1] or K59_RS0108155

Taurine and hypotaurine metabolism
1. Hypotaurine:NAD+ Oxidoreductase
   H2O + Hypotaurine + NAD+ <-> H+ + NADH + Taurine  (cytosol)
   Genes: WP_019322539.1
2. L-arginine:taurine amidinotransferase
   L-arginine + Taurine <-> Ornithine + Taurocyamine  (cytosol)
   Genes: K59_RS0102100

Others
1. triphosphoribosyl-dephospho-CoA synthase
   ATP + Dephospho-CoA + H+ <-> Adenine + 2-(5-triphosphoribosyl)-3-dephospho-CoA  (cytosol)
   Genes: K59_RS0103740 or upp [WP_002262598.1] or K59_RS0107330

CoA catabolism
1. ATP:Pantothenate 4-Phosphotransferase, EC 2.7.1.33
   N-[(R)-pantothenoyl]-L-cysteinate + ATP <-> N-((R)-4-Phosphopantothenoyl)-L-cysteine + ADP + H+  (cytosol)
   Genes: K59_RS0104955

Bile acid synthesis
1. Alcohol Dehydrogenase Bile Acid Biosynthesis
   NAD+ + 5beta-cholestane-3alpha,7alpha,26-triol <-> H+ + NADH + 3alpha,7alpha-dihydroxy-5beta-cholestan-26-al  (cytosol)
   Genes: K59_RS0100605 or K59_RS0108150